Arginine and proline metabolism in Escherichia coli str. K-12 substr. MG1655
Subsystem of iAF1260 (opencobra/m_model_collection), a genome-scale metabolic model of Escherichia coli str. K-12 substr. MG1655. It holds 44 reactions and 39 genes.
The model file names no subsystems; reactions are grouped by the subsystem or pathway that their identifiers have in BiGG, VMH, KEGG or MetaCyc, so a group may be only a fragment of its pathway.

reaction | equation | compartment | EC | gene rule | PMID
ACODA: acetylornithine deacetylase | H2O + N2-Acetyl-L-ornithine -> Acetate + Ornithine | cytosol | 3.5.1.14, 3.5.1.16 | argE | -
OCBT: ornithine carbamoyltransferase | Carbamoyl phosphate + Ornithine <-> L-Citrulline + H+ + Phosphate | cytosol | 2.1.3.3 | argI or argF | -
ARGSS: argininosuccinate synthase | L-Citrulline + ATP + L-Aspartate -> Diphosphate + H+ + N(omega)-(L-Arginino)succinate + AMP | cytosol | 6.3.4.5 | argG | -
ARGSL: argininosuccinate lyase | N(omega)-(L-Arginino)succinate <-> Fumarate + L-Arginine | cytosol | 4.3.2.1 | argH | -
ARGDC: arginine decarboxylase | L-Arginine + H+ -> Agmatine + CO2 | cytosol | 4.1.1.19 | adiA | -
AGMT: agmatinase | Agmatine + H2O -> Urea + Putrescine | cytosol | 3.5.3.11 | speB | -
PTRCTA: Putrescine Transaminase | 2-Oxoglutarate + Putrescine -> L-Glutamate + 4-Aminobutanal | cytosol | 2.6.1.29, 2.6.1.82 | patA | -
ABUTD: Aminobutyraldehyde dehydrogenase | H2O + NAD+ + 4-Aminobutanal -> 4-Aminobutanoate + 2 H+ + NADH | cytosol | 1.2.1.-, 1.2.1.19, 1.2.1.3 | patD | -
ABTA: 4-aminobutyrate transaminase | 4-Aminobutanoate + 2-Oxoglutarate -> L-Glutamate + Succinic semialdehyde | cytosol | 2.6.1.19 | gabT or puuE | -
ACGS: N-acetylglutamate synthase | L-Glutamate + Acetyl-CoA -> H+ + N-Acetyl-L-glutamate + CoA | cytosol | 2.3.1.1 | argA | -
ACGK: acetylglutamate kinase | ATP + N-Acetyl-L-glutamate -> ADP + N-Acetyl-L-glutamyl 5-phosphate | cytosol | 2.7.2.8 | argB | -
AGPR: N-acetyl-g-glutamyl-phosphate reductase | Phosphate + N-Acetyl-L-glutamate 5-semialdehyde + NADP+ <-> NADPH + H+ + N-Acetyl-L-glutamyl 5-phosphate | cytosol | 1.2.1.38 | argC | -
ACOTA: acetylornithine transaminase | N2-Acetyl-L-ornithine + 2-Oxoglutarate <-> L-Glutamate + N-Acetyl-L-glutamate 5-semialdehyde | cytosol | 2.6.1.11 | argD or astC | -
NACODA: N-acetylornithine deacetylase | H2O + N-Acetyl-L-glutamate 5-semialdehyde -> Acetate + L-Glutamate 5-semialdehyde | cytosol | - | argE | -
G5SADs: L-glutamate 5-semialdehyde dehydratase (spontaneous) | L-Glutamate 5-semialdehyde -> H2O + 1-Pyrroline-5-carboxylate + H+ | cytosol | - | none (spontaneous) | -
P5CD: 1-pyrroline-5-carboxylate dehydrogenase | 2 H2O + 1-Pyrroline-5-carboxylate + NAD+ -> L-Glutamate + H+ + NADH | cytosol | 1.2.1.88, 1.5.1.12 | putA | -
GLU5K: glutamate 5-kinase | L-Glutamate + ATP -> L-Glutamate 5-phosphate + ADP | cytosol | 2.7.2.11 | proB | -
G5SD: glutamate-5-semialdehyde dehydrogenase | L-Glutamate 5-phosphate + H+ + NADPH -> Phosphate + L-Glutamate 5-semialdehyde + NADP+ | cytosol | 1.2.1.41 | proA | -
UNK3: 2-keto-4-methylthiobutyrate transamination | L-Glutamate + 2-keto-4-methylthiobutyrate -> 2-Oxoglutarate + L-Methionine | cytosol | 2.6.1.5, 2.6.1.57 | - | -
SOTA: Succinylornithine transaminase | N2-Succinyl-L-ornithine + 2-Oxoglutarate -> L-Glutamate + N2-Succinyl-L-glutamate 5-semialdehyde | cytosol | 2.6.1.81 | astC | -
SGSAD: Succinylglutamic semialdehyde dehydrogenase | H2O + NAD+ + N2-Succinyl-L-glutamate 5-semialdehyde -> 2 H+ + N2-Succinyl-L-glutamate + NADH | cytosol | 1.2.1.71 | astD | -
SGDS: Succinylglutamate desuccinylase | H2O + N2-Succinyl-L-glutamate -> L-Glutamate + Succinate | cytosol | 3.5.1.96 | astE | -
P5CR: pyrroline-5-carboxylate reductase | 1-Pyrroline-5-carboxylate + 2 H+ + NADPH -> L-Proline + NADP+ | cytosol | 1.5.1.2 | proC | -
PROD2: Proline dehydrogenase | L-Proline + FAD -> 1-Pyrroline-5-carboxylate + H+ + FADH2 | cytosol | 1.5.-.-, 1.5.99.8 | putA | -
SSALx: succinate-semialdehyde dehydrogenase (NAD) | H2O + Succinic semialdehyde + NAD+ -> 2 H+ + Succinate + NADH | cytosol | 1.2.1.16, 1.2.1.24 | - | -
SSALy: succinate-semialdehyde dehydrogenase (NADP) | H2O + Succinic semialdehyde + NADP+ -> NADPH + 2 H+ + Succinate | cytosol | 1.2.1.16, 1.2.1.79 | gabD | -
SPMS: spermidine synthase | S-Adenosylmethioninamine + Putrescine -> H+ + Spermidine + 5-Methylthioadenosine | cytosol | 2.5.1.16 | speE | -
MTAN: methylthioadenosine nucleosidase | H2O + 5-Methylthioadenosine -> Adenine + 5-Methylthio-D-ribose | cytosol | 3.2.2.16, 3.2.2.9 | mtn | -
MTRK: 5-methylthioribose kinase | 5-Methylthio-D-ribose + ATP -> H+ + ADP + 5-Methylthio-5-deoxy-D-ribose 1-phosphate | cytosol | 2.7.1.100 | - | -
MTRI: 5-methylthioribose-1-phosphate isomerase | 5-Methylthio-5-deoxy-D-ribose 1-phosphate <-> 5-Methylthio-5-deoxy-D-ribulose 1-phosphate | cytosol | 5.3.1.23 | - | -
MDRPD: 5-Methylthio-5-deoxy-D-ribulose 1-phosphate dehydratase | 5-Methylthio-5-deoxy-D-ribulose 1-phosphate -> H2O + 2,3-diketo-5-methylthio-1-phosphopentane | cytosol | 4.2.1.109 | - | -
DKMPPD: 2,3-diketo-5-methylthio-1-phosphopentane degradation reaction | H2O + O2 + 2,3-diketo-5-methylthio-1-phosphopentane -> Phosphate + 2-keto-4-methylthiobutyrate + 2 H+ + Formate | cytosol | - | - | -
DKMPPD3: 2,3-diketo-5-methylthio-1-phosphopentane degradation reaction | 3 H2O + 2 NAD+ + 2,3-diketo-5-methylthio-1-phosphopentane -> Phosphate + 2-keto-4-methylthiobutyrate + 4 H+ + Formate + 2 NADH | cytosol | - | - | -
GSPMDS: Glutathionylspermidine synthetase | Spermidine + Reduced glutathione + ATP -> H+ + Glutathionylspermidine + ADP + Phosphate | cytosol | 6.3.1.8, 6.3.1.9 | gss | -
GSPMDA: Glutathionylspermidine amidase | H2O + Glutathionylspermidine -> Reduced glutathione + Spermidine | cytosol | 3.5.1.-, 3.5.1.78 | gss | -
SPMDAT1: Spermidine acetyltransferase | Acetyl-CoA + Spermidine -> H+ + CoA + N1-Acetylspermidine | cytosol | 2.3.1.57 | speG | -
SPMDAT2: Spermidine acetyltransferase (N8) | Acetyl-CoA + Spermidine -> N8-Acetylspermidine + H+ + CoA | cytosol | 2.3.1.57, 2.6.1.29 | speG | -
AST: Arginine succinyltransferase | L-Arginine + Succinyl-CoA -> N2-Succinyl-L-arginine + H+ + CoA | cytosol | 2.3.1.109 | astA | -
SADH: Succinylarginine dihydrolase | 2 H2O + N2-Succinyl-L-arginine + 2 H+ -> CO2 + N2-Succinyl-L-ornithine + 2 Ammonium | cytosol | 3.5.3.23 | astB | -
ORNDC: Ornithine Decarboxylase | H+ + Ornithine -> CO2 + Putrescine | cytosol | 4.1.1.17 | speC or speF | -
ADMDC: adenosylmethionine decarboxylase | H+ + S-Adenosyl-L-methionine -> CO2 + S-Adenosylmethioninamine | cytosol | 4.1.1.50 | speD | -
AMPTASEPG: aminopeptidase (pro-gly) | H2O + L-Prolinylglycine -> L-Proline + Glycine | cytosol | - | pepD or pepN or pepA or pepB | -
ARGDCpp: arginine decarboxylase | H+ + L-Arginine -> CO2 + Agmatine | periplasm | 4.1.1.19 | speA | -
CBPS: carbamoyl-phosphate synthase (glutamine-hydrolysing) | H2O + 2 ATP + L-Glutamine + Bicarbonate -> Carbamoyl phosphate + L-Glutamate + 2 H+ + 2 ADP + Phosphate | cytosol | 6.3.5.5 | carA and carB | -